Path2Models BMID000000140681: Glycolysis / Gluconeogenesis
Organism: Bacillus cereus (strain 03BB102)
47 reactions and 105 genes.
The model assigns no subsystems; reactions are grouped by the KEGG pathway of their KEGG reaction, so a group may be only a fragment of its pathway. Arrows are two-way because the pipeline did not curate directions.

1. D-fructose-1,6-bisphosphate D-glyceraldehyde-3-phosphate-lyase (glycerone-phosphate-forming), EC 4.1.2.13
   D-fructofuranose 1,6-bisphosphate(4-) <=> D-glyceraldehyde 3-phosphate + glycerone phosphate  (intracellular)
   Genes: BCA_2601 or BCA_5485 or MetaCyc_GH22_3007_MONOMER or MetaCyc_GH22_2557_MONOMER or MetaCyc_GH22_5411_MONOMER
   KEGG R01068, R01070

2. D-glyceraldehyde-3-phosphate:NAD+ oxidoreductase (phosphorylating), EC 1.2.1.12, 1.2.1.13, 1.2.1.59
   H(+) + NADH(2-) + 3-phosphonato-D-glyceroyl phosphate(4-) <=> D-glyceraldehyde 3-phosphate + NAD(+) + phosphate  (intracellular)
   Genes: BCA_4693 or BCA_5250 or MetaCyc_GH22_5177_MONOMER
   KEGG R01061

3. D-glyceraldehyde-3-phosphate aldose-ketose-isomerase, EC 5.3.1.1
   glycerone phosphate <=> D-glyceraldehyde 3-phosphate  (intracellular)
   Genes: BCA_5248 or MetaCyc_GH22_5175_MONOMER
   KEGG R01015

4. D-glyceraldehyde 3-phosphate:NADP+ oxidoreductase, EC 1.2.1.9
   H2O + NADP(+) + D-glyceraldehyde 3-phosphate <=> 2 H(+) + 3-phospho-D-glycerate + NADPH  (intracellular)
   Genes: BCA_0909 or MetaCyc_GH22_4626_MONOMER or MetaCyc_GH22_877_MONOMER
   KEGG R01058

5. 2-Phospho-D-glycerate 2,3-phosphomutase, EC 5.4.2.1, 5.4.2.4
   3-phospho-D-glycerate <=> 2-phospho-D-glycerate  (intracellular)
   Genes: BCA_1758 or BCA_2116 or BCA_2158 or BCA_2573 or BCA_3564 or BCA_3841 or BCA_5102 or BCA_5247 or MetaCyc_GH22_1717_MONOMER or MetaCyc_GH22_2115_MONOMER or MetaCyc_GH22_3514_MONOMER or MetaCyc_GH22_3787_MONOMER or MetaCyc_GH22_3979_MONOMER or MetaCyc_GH22_4399_MONOMER or MetaCyc_GH22_5031_MONOMER or MetaCyc_GH22_2529_MONOMER or MetaCyc_GH22_5174_MONOMER
   KEGG R01518

6. 2-phospho-D-glycerate hydro-lyase (phosphoenolpyruvate-forming), EC 4.2.1.11
   H2O + phosphoenolpyruvate <=> 2-phospho-D-glycerate  (intracellular)
   Genes: BCA_5246 or MetaCyc_GH22_5173_MONOMER
   KEGG R00658

7. ATP:3-phospho-D-glycerate 1-phosphotransferase, EC 2.7.2.3
   3-phosphonato-D-glyceroyl phosphate(4-) + ADP <=> 3-phospho-D-glycerate + ATP  (intracellular)
   Genes: BCA_5249 or MetaCyc_GH22_5176_MONOMER
   KEGG R01512

8. D-glyceraldehyde-3-phosphate:ferredoxin oxidoreductase, EC 1.2.7.5, 1.2.7.6
   2 H(+) + 3-phospho-D-glycerate + 2 reduced ferredoxin <=> 2 oxidized ferredoxin + H2O + D-glyceraldehyde 3-phosphate  (intracellular)
   Genes: BCA_0909
   KEGG R07159

9. D-glyceraldehyde-3-phosphate:NADP+ oxidoreductase (phosphorylating), EC 1.2.1.13, 1.2.1.59
   H(+) + 3-phosphonato-D-glyceroyl phosphate(4-) + NADPH <=> NADP(+) + D-glyceraldehyde 3-phosphate + phosphate  (intracellular)
   Genes: BCA_4693 or BCA_5250 or MetaCyc_GH22_4626_MONOMER
   KEGG R01063

10. Acetaldehyde:NADP+ oxidoreductase, EC 1.2.1.3, 1.2.1.4, 1.2.1.5
   H2O + NADP(+) + acetaldehyde <=> 2 H(+) + acetate + NADPH  (intracellular)
   Genes: BCA_1336 or BCA_2912 or BCA_3648
   KEGG R00711

11. Acetaldehyde:NAD+ oxidoreductase, EC 1.17.1.4, 1.2.1.18, 1.2.1.19, 1.2.1.21, 1.2.1.22, 1.2.1.24, 1.2.1.28, 1.2.1.3, 1.2.1.31, 1.2.1.32, 1.2.1.36, 1.2.1.39, 1.2.1.41, 1.2.1.46, 1.2.1.47, 1.2.1.48, 1.2.1.5, 1.2.1.69, 1.2.1.8, 1.5.1.12
   H2O + acetaldehyde + NAD(+) <=> 2 H(+) + NADH(2-) + acetate  (intracellular)
   Genes: BCA_1336 or BCA_2912 or BCA_3648 or MetaCyc_GH22_1304_MONOMER or MetaCyc_GH22_2327_MONOMER or MetaCyc_GH22_2866_MONOMER
   KEGG R00710

12. Acetate:CoA ligase (AMP-forming), EC 6.2.1.1
   diphosphate(3-) + AMP + acetyl-CoA(4-) <=> CoA + acetate + ATP  (intracellular)
   Genes: BCA_2637 or BCA_4760 or BCA_4780 or MetaCyc_GH22_4692_MONOMER or MetaCyc_GH22_4712_MONOMER
   KEGG R00235

13. Acetate:CoA ligase (ADP-forming), EC 6.2.1.13
   CoA + acetate + ATP <=> acetyl-CoA(4-) + ADP + phosphate  (intracellular)
   Genes: BCA_2637 or BCA_4760 or BCA_4780 or MetaCyc_GH22_4692_MONOMER
   KEGG R00229

14. acetyl-CoA:enzyme N6-(dihydrolipoyl)lysine S-acetyltransferase, EC 2.3.1.12
   dihydrolipoylprotein + acetyl-CoA(4-) <=> CoA + [Dihydrolipoyllysine-residue acetyltransferase] S-acetyldihydrolipoyllysine  (intracellular)
   Genes: BCA_2856 or BCA_4075 or BCA_2855 or BCA_2857 or BCA_2858 or BCA_4074 or BCA_4076 or BCA_4077 or BCA_4272
   KEGG R02569

15. R03270, EC 1.2.4.1
   H(+) + [Dihydrolipoyllysine-residue acetyltransferase] S-acetyldihydrolipoyllysine + Thiamine diphosphate <=> 2-Hydroxyethyl-ThPP + Enzyme N6-(lipoyl)lysine  (intracellular)
   Genes: BCA_2857 or BCA_2858 or BCA_4076 or BCA_4077 or BCA_2855 or BCA_2856 or BCA_4074 or BCA_4075 or BCA_4272
   KEGG R03270

16. pyruvate:thiamin diphosphate acetaldehydetransferase (decarboxylating), EC 1.2.4.1, 2.2.1.6, 4.1.1.1
   H(+) + H(+) + pyruvate + Thiamine diphosphate <=> CO(2) + 2-Hydroxyethyl-ThPP  (intracellular)
   Genes: BCA_2857 or BCA_2858 or BCA_4076 or BCA_4077 or BCA_0923 or BCA_1452 or BCA_1453 or BCA_1856 or BCA_1857 or BCA_2855 or BCA_2856 or BCA_4074 or BCA_4075 or BCA_4272 or MetaCyc_GH22_4016_MONOMER or MetaCyc_GH22_4017_MONOMER
   KEGG R00014

17. ATP:oxaloacetate carboxy-lyase (transphosphorylating;phosphoenolpyruvate-forming), EC 4.1.1.49
   CO(2) + ADP + phosphoenolpyruvate <=> ATP + oxaloacetate  (intracellular)
   Genes: BCA_4894 or MetaCyc_GH22_4825_MONOMER
   KEGG R00341

18. GTP:oxaloacetate carboxy-lyase (adding GTP;phosphoenolpyruvate-forming), EC 4.1.1.32
   H(+) + oxaloacetate + GTP <=> CO(2) + GDP(2-) + phosphoenolpyruvate  (intracellular)
   Genes: BCA_4894
   KEGG R00431

19. pyruvate:ferredoxin 2-oxidoreductase (CoA-acetylating), EC 1.2.7.-, 1.2.7.1
   H(+) + CO(2) + reduced ferredoxin + acetyl-CoA(4-) <=> CoA + oxidized ferredoxin + pyruvate  (intracellular)
   Genes: BCA_0528 or BCA_2855 or BCA_2856 or BCA_2857 or BCA_2858 or BCA_4074 or BCA_4075 or BCA_4076 or BCA_4077 or BCA_4272 or MetaCyc_GH22_3817_MONOMER
   KEGG R01196

20. (S)-Lactate:NAD+ oxidoreductase, EC 1.1.1.27
   H(+) + NADH(2-) + pyruvate <=> (S)-lactate + NAD(+)  (intracellular)
   Genes: BCA_1989 or BCA_5005 or BCA_5136 or MetaCyc_GH22_1946_MONOMER or MetaCyc_GH22_4935_MONOMER or MetaCyc_GH22_5064_MONOMER
   KEGG R00703

21. ethanol:NAD+ oxidoreductase, EC 1.1.1.1, 1.1.1.6, 1.1.1.71, 1.1.1.78
   H(+) + NADH(2-) + acetaldehyde <=> ethanol + NAD(+)  (intracellular)
   Genes: BCA_2350 or BCA_3189 or BCA_3586 or BCA_4483 or MetaCyc_GH22_4418_MONOMER
   KEGG R00754

22. Ethanol:NADP+ oxidoreductase, EC 1.1.1.1, 1.1.1.184, 1.1.1.191, 1.1.1.2, 1.1.1.21, 1.1.1.215, 1.1.1.263, 1.1.1.265, 1.1.1.283, 1.1.1.71, 1.1.1.72, 1.1.1.79, 1.1.1.91
   H(+) + NADPH + acetaldehyde <=> ethanol + NADP(+)  (intracellular)
   Genes: BCA_2350 or BCA_3189 or BCA_3586 or BCA_4483
   KEGG R00746

23. ethanol:cytochrome c oxidoreductase, EC 1.1.2.8
   2 H(+) + 2 ferrocytochrome c + acetaldehyde <=> 2 ferricytochrome c + ethanol  (intracellular)
   Genes: BCA_2350 or BCA_3189 or BCA_3586 or BCA_4483
   KEGG R05198

24. ethanol:cytochrome c oxidoreductase, EC 1.1.2.7
   2 H(+) + 2 a reduced cytochrome cL + acetaldehyde <=> ethanol + 2 Cytochrome cL  (intracellular)
   Genes: BCA_2350 or BCA_3189 or BCA_3586 or BCA_4483
   KEGG R09127

25. enzyme N6-(dihydrolipoyl)lysine:NAD+ oxidoreductase, EC 1.8.1.4
   H(+) + NADH(2-) + Enzyme N6-(lipoyl)lysine <=> dihydrolipoylprotein + NAD(+)  (intracellular)
   Genes: BCA_2855 or BCA_4074 or BCA_4272 or BCA_1296 or BCA_1297 or BCA_3870 or BCA_3871 or BCA_4269 or BCA_4270 or BCA_4271 or BCA_2856 or BCA_2857 or BCA_2858 or BCA_4075 or BCA_4076 or BCA_4077
   KEGG R07618

26. ATP:pyruvate 2-O-phosphotransferase, EC 2.7.1.40
   pyruvate + ATP <=> H(+) + ADP + phosphoenolpyruvate  (intracellular)
   Genes: BCA_3417 or BCA_4708 or BCA_1574 or BCA_3175 or MetaCyc_GH22_3368_MONOMER or MetaCyc_GH22_4641_MONOMER
   KEGG R00200

27. ITP:oxaloacetate carboxy-lyase (adding ITP; phosphoenolpyruvate-forming), EC 4.1.1.32, 4.1.1.49
   H(+) + CO(2) + phosphoenolpyruvate + IDP <=> ITP(3-) + oxaloacetate  (intracellular)
   Genes: BCA_4894
   KEGG R00726

28. ATP:D-fructose-6-phosphate 1-phosphotransferase, EC 2.7.1.11
   H(+) + D-fructofuranose 1,6-bisphosphate(4-) + ADP <=> ATP + beta-D-fructofuranose 6-phosphate(2-)  (intracellular)
   Genes: BCA_4709 or BCA_5094 or BCA_5482 or MetaCyc_GH22_4642_MONOMER
   KEGG R00756, R04779

29. D-Fructose-1,6-bisphosphate 1-phosphohydrolase, EC 3.1.3.11
   H2O + D-fructofuranose 1,6-bisphosphate(4-) <=> beta-D-fructofuranose 6-phosphate(2-) + phosphate  (intracellular)
   Genes: BCA_5094 or BCA_5482 or BCA_4709 or MetaCyc_GH22_5023_MONOMER or MetaCyc_GH22_5408_MONOMER
   KEGG R00762, R04780

30. alpha-D-Glucose 6-phosphate ketol-isomerase, EC 5.3.1.9
   beta-D-fructofuranose 6-phosphate(2-) <=> alpha-D-glucose 6-phosphate(2-)  (intracellular)
   Genes: BCA_5035 or MetaCyc_GH22_4964_MONOMER
   KEGG R02740

31. Protein-N(pai)-phosphohistidine:sugar N(pai)-phosphotransferase, EC 2.7.1.69
   2 H(+) + alpha-D-glucose 6-phosphate(2-) + Protein histidine <=> D-glucopyranose + Protein N(pi)-phospho-L-histidine  (intracellular)
   Genes: BCA_0448 or BCA_5467
   KEGG R02738

32. Protein-N(pai)-phosphohistidine:sugar N(pai)-phosphotransferase, EC 2.7.1.69
   2 H(+) + arbutin 6-phosphate + Protein histidine <=> hydroquinone O-beta-D-glucopyranoside + Protein N(pi)-phospho-L-histidine  (intracellular)
   Genes: BCA_5467
   KEGG R05132

33. Protein-N(pai)-phosphohistidine:sugar N(pai)-phosphotransferase, EC 2.7.1.69
   2 H(+) + salicin-6-phosphate + Protein histidine <=> salicin + Protein N(pi)-phospho-L-histidine  (intracellular)
   Genes: BCA_5467
   KEGG R04394

34. alpha-D-Glucose 1-phosphate 1,6-phosphomutase, EC 5.4.2.10, 5.4.2.2, 5.4.2.5, 5.4.2.6, 5.4.2.8
   alpha-D-glucose 6-phosphate(2-) <=> alpha-D-glucose 1-phosphate(2-)  (intracellular)
   Genes: BCA_5057 or MetaCyc_GH22_4986_MONOMER
   KEGG R00959

35. alpha-D-Glucose 6-phosphate ketol-isomerase, EC 5.1.3.15, 5.3.1.9
   alpha-D-glucose 6-phosphate(2-) <=> beta-D-glucose 6-phosphate(2-)  (intracellular)
   Genes: BCA_5035
   KEGG R02739

36. D-glucose-6-phosphate aldose-ketose-isomerase, EC 5.3.1.9
   beta-D-fructofuranose 6-phosphate(2-) <=> beta-D-glucose 6-phosphate(2-)  (intracellular)
   Genes: BCA_5035 or MetaCyc_GH22_4964_MONOMER
   KEGG R00771, R03321

37. ATP:beta-D-glucose 6-phosphotransferase, EC 2.7.1.1, 2.7.1.2
   H(+) + beta-D-glucose 6-phosphate(2-) + ADP <=> beta-D-glucose + ATP  (intracellular)
   Genes: BCA_4374 or MetaCyc_GH22_4308_MONOMER
   KEGG R01600

38. Polyphosphate:D-glucose 6-phosphotransferase, EC 2.7.1.63
   beta-D-glucose + an oligophosphate <=> an oligophosphate + beta-D-glucose 6-phosphate(2-)  (intracellular)
   Genes: BCA_4374
   KEGG R02187

39. Polyphosphate:D-glucose 6-phosphotransferase, EC 2.7.1.63
   an oligophosphate + alpha-D-glucose <=> an oligophosphate + alpha-D-glucose 6-phosphate(2-)  (intracellular)
   Genes: BCA_4374
   KEGG R02189

40. ATP:alpha-D-glucose 6-phosphotransferase, EC 2.7.1.1, 2.7.1.2
   H(+) + alpha-D-glucose 6-phosphate(2-) + ADP <=> ATP + alpha-D-glucose  (intracellular)
   Genes: BCA_4374
   KEGG R01786

41. alpha-D-Glucose 6-phosphate phosphohydrolase, EC 3.1.3.9
   H2O + alpha-D-glucose 6-phosphate(2-) <=> phosphate + alpha-D-glucose  (intracellular)
   Genes: BCA_4374
   KEGG R01788

42. ADP:D-glucose 6-phosphotransferase, EC 2.7.1.147
   H(+) + AMP + alpha-D-glucose 6-phosphate(2-) <=> ADP + alpha-D-glucose  (intracellular)
   Genes: BCA_4374
   KEGG R09085

43. D-glucose 1-epimerase, EC 5.1.3.3
   beta-D-glucose <=> alpha-D-glucose  (intracellular)
   KEGG R01602

44. Arbutin 6-phosphate glucohydrolase, EC 3.2.1.86
   H2O + arbutin 6-phosphate <=> hydroquinone + beta-D-glucose 6-phosphate(2-)  (intracellular)
   Genes: BCA_5337 or MetaCyc_GH22_5264_MONOMER
   KEGG R05133

45. Salicin 6-phosphate glucohydrolase, EC 3.2.1.86
   H2O + salicin-6-phosphate <=> salicyl alcohol + beta-D-glucose 6-phosphate(2-)  (intracellular)
   Genes: BCA_5337 or MetaCyc_GH22_5264_MONOMER
   KEGG R05134

46. ADP:D-glucose 6-phosphotransferase, EC 2.7.1.147
   H(+) + AMP + beta-D-glucose 6-phosphate(2-) <=> beta-D-glucose + ADP  (intracellular)
   Genes: BCA_4374
   KEGG R09086

47. ADP:D-fructose-6-phosphate 1-phosphotransferase, EC 2.7.1.146
   H(+) + AMP + D-fructofuranose 1,6-bisphosphate(4-) <=> ADP + beta-D-fructofuranose 6-phosphate(2-)  (intracellular)
   Genes: BCA_4709 or BCA_5094 or BCA_5482
   KEGG R05805, R09084

Genes: BCA_2601, BCA_5485, MetaCyc_GH22_3007_MONOMER, MetaCyc_GH22_2557_MONOMER, MetaCyc_GH22_5411_MONOMER, BCA_1336, BCA_2912, BCA_3648, MetaCyc_GH22_1304_MONOMER, MetaCyc_GH22_2327_MONOMER, MetaCyc_GH22_2866_MONOMER, BCA_2350, BCA_3189, BCA_3586, BCA_4483, MetaCyc_GH22_4418_MONOMER, BCA_2857, BCA_2858, BCA_4076, BCA_4077, BCA_0923, BCA_1452, BCA_1453, BCA_1856, BCA_1857, BCA_2855, BCA_2856, BCA_4074, BCA_4075, BCA_4272, MetaCyc_GH22_4016_MONOMER, MetaCyc_GH22_4017_MONOMER, BCA_1989, BCA_5005, BCA_5136, MetaCyc_GH22_1946_MONOMER, MetaCyc_GH22_4935_MONOMER, MetaCyc_GH22_5064_MONOMER, BCA_3417, BCA_4708, BCA_1574, BCA_3175, MetaCyc_GH22_3368_MONOMER, MetaCyc_GH22_4641_MONOMER, BCA_5246, MetaCyc_GH22_5173_MONOMER, BCA_1758, BCA_2116, BCA_2158, BCA_2573, BCA_3564, BCA_3841, BCA_5102, BCA_5247, MetaCyc_GH22_1717_MONOMER, MetaCyc_GH22_2115_MONOMER, MetaCyc_GH22_3514_MONOMER, MetaCyc_GH22_3787_MONOMER, MetaCyc_GH22_3979_MONOMER, MetaCyc_GH22_4399_MONOMER, MetaCyc_GH22_5031_MONOMER, MetaCyc_GH22_2529_MONOMER, MetaCyc_GH22_5174_MONOMER, BCA_4693, BCA_5250, MetaCyc_GH22_5177_MONOMER, BCA_5248, MetaCyc_GH22_5175_MONOMER, BCA_4709, BCA_5094, BCA_5482, MetaCyc_GH22_4642_MONOMER, MetaCyc_GH22_5023_MONOMER, MetaCyc_GH22_5408_MONOMER, BCA_0448, BCA_5467, BCA_5035, MetaCyc_GH22_4964_MONOMER, BCA_5057, MetaCyc_GH22_4986_MONOMER, BCA_4374, MetaCyc_GH22_4308_MONOMER, BCA_1296, BCA_1297, BCA_3870, BCA_3871, BCA_4269, BCA_4270, BCA_4271, BCA_5249, MetaCyc_GH22_5176_MONOMER, BCA_5337, MetaCyc_GH22_5264_MONOMER, BCA_4894, MetaCyc_GH22_4825_MONOMER, BCA_0909, MetaCyc_GH22_4626_MONOMER, MetaCyc_GH22_877_MONOMER, BCA_2637, BCA_4760, BCA_4780, MetaCyc_GH22_4692_MONOMER, MetaCyc_GH22_4712_MONOMER, BCA_0528, MetaCyc_GH22_3817_MONOMER